One subsystem of . (ModelSEED/MicrobiomeNotebooks), a genome-scale metabolic model of Intestinibacter bartlettii DSM 16795: 3 reactions and 3 genes.
The model file names no subsystems; reactions are grouped by the subsystem or pathway that their identifiers have in BiGG, VMH, KEGG or MetaCyc, so a group may be only a fragment of its pathway.

1. UDP-N-acetylmuramate:L-alanine ligase (ADP-forming), EC 6.3.2.8
   ATP + L-Alanine + UDP-MurNAc => ADP + Phosphate + H+ + UDP-N-acetylmuramoyl-L-alanine  (cytosol)
   Genes: ABMLLK_00955

2. UDP-N-acetylmuramoyl-L-alanine:D-glutamate ligase(ADP-forming), EC 6.3.2.9
   ATP + D-Glutamate + UDP-N-acetylmuramoyl-L-alanine => ADP + Phosphate + H+ + UDP-N-acetylmuramoyl-L-alanyl-D-glutamate  (cytosol)
   Genes: ABMLLK_04400

3. glutamate racemase, EC 5.1.1.3
   L-Glutamate <=> D-Glutamate  (cytosol)
   Genes: ABMLLK_10040

Subsystem: D-Glutamine and D-glutamate metabolism